SK_MEL_2_Zielinski_2017_core (PhysiCelldFBA/dfba_sbml_models): Transport
Organism: Homo sapiens
7 reactions and 16 genes.
The model file names no subsystems; reactions are grouped by the subsystem or pathway that their identifiers have in BiGG, VMH, KEGG or MetaCyc, so a group may be only a fragment of its pathway.

reaction | equation | compartment | EC | gene rule | PMID
glucose transport (uniport) | D-Glucose [extracellular space] ⇌ D-Glucose [cytosol] | several | - | SLC2A7 or SLC2A8 or SLC2A9 or SLC2A9 or SLC2A10 or SLC2A11 or SLC2A12 or SLC2A2 or SLC2A1 or SLC2A3 or SLC2A4 or SLC2A6 or SLC2A14 | -
ornithine transport via diffusion (extracellular to cytosol) | Ornithine [extracellular space] ⇌ Ornithine [cytosol] | several | - | SLC7A1 or SLC7A2 or SLC7A3 | -
r0838 | Ammonium [cytosol] ⇌ Ammonium [mitochondrion] | several | - | HIBCH | -
MAL Lte | L-Malate [extracellular space] ⇌ L-Malate [cytosol] | several | - | - | -
2AOBUTtm | L-2-Amino-3-oxobutanoate [cytosol] ⇌ L-2-Amino-3-oxobutanoate [mitochondrion] | several | - | - | -
Kt | potassium [cytosol] → potassium [extracellular space] | several | - | - | -
R1coa_hs_ter | R group 1 Coenzyme A homo sapiens [cytosol] ⇌ R group 1 Coenzyme A homo sapiens [endoplasmic reticulum] | several | - | - | -

Genes: SLC2A7, SLC2A8, SLC2A9, SLC2A10, SLC2A11, SLC2A12, SLC2A2, SLC2A1, SLC2A3, SLC2A4, SLC2A6, SLC2A14, SLC7A1, SLC7A2, SLC7A3, HIBCH